Pathway: One carbon pool by folate - Lysinibacillus sp. PLM2
KEGG pathway lyp00670
Organism: Lysinibacillus sp. PLM2 (Prokaryotes > Bacteria > Bacilli > Lysinibacillus)
Derived from the reference map by orthology, which does not show that the pathway is active here.
Class: Metabolism > Metabolism of cofactors and vitamins

C1-unit interconversion, prokaryotes (module M00140, partly present)
1) Tetrahydrofolate <=> 5,10-Methylenetetrahydrofolate. 5,10-Methylenetetrahydrofolate + Glycine + H2O <=> Tetrahydrofolate + L-Serine (R00945, EC 2.1.2.1). Catalysed by glycine hydroxymethyltransferase: glyA (MTP04_07460).
2) 5,10-Methylenetetrahydrofolate <=> 5,10-Methenyltetrahydrofolate. 5,10-Methylenetetrahydrofolate + NADP+ <=> 5,10-Methenyltetrahydrofolate + NADPH (R01220, EC 1.5.1.5). Catalysed by methylenetetrahydrofolate dehydrogenase (NADP+) / methenyltetrahydrofolate cyclohydrolase: folD (MTP04_21920).
3) 5,10-Methenyltetrahydrofolate <=> 10-Formyltetrahydrofolate. 5,10-Methenyltetrahydrofolate + H2O <=> 10-Formyltetrahydrofolate + H+ (R01655, EC 3.5.4.9). Catalysed by methylenetetrahydrofolate dehydrogenase (NADP+) / methenyltetrahydrofolate cyclohydrolase: folD.
4) 10-Formyltetrahydrofolate <=> Tetrahydrofolate. Reaction R00943. No gene is listed for this step.

Further reactions
* 5-Methyltetrahydrofolate <=> Tetrahydrofolate. 5-Methyltetrahydrofolate + L-Homocysteine <=> Tetrahydrofolate + L-Methionine (R00946, EC 2.1.1.13). Catalysed by 5-methyltetrahydrofolate--homocysteine methyltransferase: MTP04_34710; methionine synthase / methylenetetrahydrofolate reductase (NADH): yitJ (MTP04_34720).
* Tetrahydrofolate <=> 5,10-Methylenetetrahydrofolate. [Protein]-S8-aminomethyldihydrolipoyllysine + Tetrahydrofolate <=> Dihydrolipoylprotein + 5,10-Methylenetetrahydrofolate + Ammonia (R04125, EC 2.1.2.10). Catalysed by glycine cleavage system T protein (aminomethyltransferase): gcvT (MTP04_22150).
* 5,10-Methylenetetrahydrofolate <=> Dihydrofolate. dUMP + 5,10-Methylenetetrahydrofolate <=> Dihydrofolate + dTMP (R02101, EC 2.1.1.45). Catalysed by thymidylate synthase: thyA (MTP04_16830).
* Dihydrofolate <=> Tetrahydrofolate. Tetrahydrofolate + NAD+ <=> Dihydrofolate + NADH + H+ (R00936, EC 1.5.1.3). Catalysed by dihydrofolate reductase: dfrA (MTP04_16880).
* Dihydrofolate <=> Tetrahydrofolate. Tetrahydrofolate + NADP+ <=> Dihydrofolate + NADPH + H+ (R00939, EC 1.5.1.3). Catalysed by dihydrofolate reductase: dfrA.
* 5,10-Methylenetetrahydrofolate => 5-Methyltetrahydrofolate. 5-Methyltetrahydrofolate + NAD+ <=> 5,10-Methylenetetrahydrofolate + NADH + H+ (R07168, EC 1.5.1.54). Catalysed by methionine synthase / methylenetetrahydrofolate reductase (NADH): yitJ.
* 5,10-Methenyltetrahydrofolate => Folinic acid. Folinic acid <=> 5,10-Methenyltetrahydrofolate + H2O (R02300, EC 2.1.2.10). Catalysed by glycine cleavage system T protein (aminomethyltransferase): gcvT.
* Folinic acid => 5,10-Methenyltetrahydrofolate. ATP + Folinic acid + H+ <=> ADP + Orthophosphate + 5,10-Methenyltetrahydrofolate (R02301, EC 6.3.3.2). Catalysed by 5-formyltetrahydrofolate cyclo-ligase: MTP04_22960.
* 5,10-Methenyltetrahydrofolate => Tetrahydrofolate. 5'-Phosphoribosylglycinamide + 5,10-Methenyltetrahydrofolate + H2O <=> 5'-Phosphoribosyl-N-formylglycinamide + Tetrahydrofolate (R04326, EC 2.1.2.2). Catalysed by phosphoribosylglycinamide formyltransferase 1: purN (MTP04_34060).
* 10-Formyltetrahydrofolate => Tetrahydrofolate. 10-Formyltetrahydrofolate + H2O <=> Formate + Tetrahydrofolate (R00944, EC 3.5.1.10). Catalysed by formyltetrahydrofolate deformylase: purU (MTP04_20630).
* 10-Formyltetrahydrofolate => Tetrahydrofolate. L-Methionyl-tRNA + 10-Formyltetrahydrofolate <=> Tetrahydrofolate + N-Formylmethionyl-tRNA (R03940, EC 2.1.2.9). Catalysed by methionyl-tRNA formyltransferase: fmt (MTP04_12210).
* 10-Formyltetrahydrofolate <=> Tetrahydrofolate. 10-Formyltetrahydrofolate + 5'-Phosphoribosylglycinamide <=> Tetrahydrofolate + 5'-Phosphoribosyl-N-formylglycinamide (R04325, EC 2.1.2.2). Catalysed by phosphoribosylglycinamide formyltransferase 1: purN.
* 10-Formyltetrahydrofolate <=> Tetrahydrofolate. 10-Formyltetrahydrofolate + 1-(5'-Phosphoribosyl)-5-amino-4-imidazolecarboxamide <=> Tetrahydrofolate + 1-(5'-Phosphoribosyl)-5-formamido-4-imidazolecarboxamide (R04560, EC 2.1.2.3). Catalysed by phosphoribosylaminoimidazolecarboxamide formyltransferase / IMP cyclohydrolase: purH (MTP04_34050).
* Folate => Tetrahydrofolate. Tetrahydrofolate + 2 NAD+ <=> Folate + 2 NADH + 2 H+ (R00937, EC 1.5.1.3). Catalysed by dihydrofolate reductase: dfrA.
* Folate => Tetrahydrofolate. Tetrahydrofolate + 2 NADP+ <=> Folate + 2 NADPH + 2 H+ (R00940, EC 1.5.1.3). Catalysed by dihydrofolate reductase: dfrA.
* Folate <=> Dihydrofolate. Dihydrofolate + NAD+ <=> Folate + NADH + H+ (R02235, EC 1.5.1.3). Catalysed by dihydrofolate reductase: dfrA.
* Folate <=> Dihydrofolate. Dihydrofolate + NADP+ <=> Folate + NADPH + H+ (R02236, EC 1.5.1.3). Catalysed by dihydrofolate reductase: dfrA.

Modules complete in this genome
* Glycine cleavage system (M00621)
